Skeletal Muscle ['T1(81365)'] (ACabbia/tissueModels-distance): TETRAHYDROBIOPTERIN METABOLISM
Organism: an organism or community that the file does not name
5 reactions and 5 genes.
The model file names no subsystems; reactions are grouped by the subsystem or pathway that their identifiers have in BiGG, VMH, KEGG or MetaCyc, so a group may be only a fragment of its pathway.

1. RE0830 (RE0830N)
   4a-hydroxytetrahydrobiopterin ⇌ 7,8-dihydrobiopterin + H2O  (nucleus)
   Genes: HGNC:24474 or HGNC:8646

2. RE2660 (RE2660N)
   O2-4a-cyclic-tetrahydrobiopterin ⇌ 7,8-dihydrobiopterin  (nucleus)
   Genes: HGNC:24474 or HGNC:8646

3. RE1709 (RE1709N)
   4a-hydroxytetrahydrobiopterin ⇌ O2-4a-cyclic-tetrahydrobiopterin + H2O  (nucleus)
   Genes: HGNC:24474 or HGNC:8646

4. NADPH:6,7-dihydropteridine oxidoreductase Folate biosynthesis EC:1.5.1.34 (r0398)
   6,7-dihydrobiopterin + H+ + NADPH(4-) → NADP(3-) + 5,6,7,8-tetrahydrobiopterin  (cytoplasm)
   Genes: HGNC:9752

5. L-Tryptophan,tetrahydrobiopterin:oxygen oxidoreductase (5-hydroxylating) Tryptophan metabolism EC:1.14.16.4 (r0403)
   dioxygen + 5,6,7,8-tetrahydrobiopterin + L-tryptophan ⇌ 5-hydroxy-L-tryptophan + 6,7-dihydrobiopterin + H2O  (cytoplasm)
   Genes: HGNC:12008 or HGNC:20692